One subsystem of Rhodosporidium toruloides-GEM_v1.3.0 (ranaabarghout/kinGEMs), a genome-scale metabolic model of Rhodotorula toruloides NP11: 3 reactions and 2 genes.
The model file names no subsystems; reactions are grouped by the subsystem or pathway that their identifiers have in BiGG, VMH, KEGG or MetaCyc, so a group may be only a fragment of its pathway.

- 2 glutathione + dehydroascorbate → glutathione disulfide + ascorbate in the cytoplasm. glutathione:dehydroascorbate oxidoreductase (EC 1.8.5.1, 2.5.1.18), encoded by RHTO_00710. Included by getModelFromHomology
- 2 glutathione + dehydroascorbate → glutathione disulfide + ascorbate in the peroxisome. Glutathione S-transferase omega-like 2 (EC 2.5.1.18) (Extracellular mutant protein 4) (Glutathione-dependent dehydroascorbate reductase) (EC 1.8.5.1), encoded by RHTO_00710. Included by getModelFromHomology
- 2 H2O + NAD + D-Glucuronolactone → 3 H+ + NADH + D-Glucarate in the cytoplasm. D-Glucuronolactone:NAD+ oxidoreductase (EC 1.2.1.3), encoded by RHTO0S_21e01882g. Included by getModelFromHomology

Subsystem: Ascorbate and aldarate metabolism